One subsystem of KBase model GCF_000008325.1, a genome-scale metabolic model of Methylococcus capsulatus str. Bath: 3 reactions and 1 gene.
The model file names no subsystems; reactions are grouped by the subsystem or pathway that their identifiers have in BiGG, VMH, KEGG or MetaCyc, so a group may be only a fragment of its pathway.

1. L-Isoleucine:2-oxoglutarate aminotransferase, EC 2.6.1.42
   2-Oxoglutarate + L-Isoleucine <-> L-Glutamate + 3MOP  (cytosol)
   Genes: MCA_RS11485

2. L-Valine:2-oxoglutarate aminotransferase, EC 2.6.1.42, 2.6.1.6
   2-Oxoglutarate + L-Valine <-> L-Glutamate + 3-Methyl-2-oxobutanoate  (cytosol)
   Genes: MCA_RS11485

3. L-Leucine:2-oxoglutarate aminotransferase, EC 2.6.1.42, 2.6.1.6, 2.6.1.67
   2-Oxoglutarate + L-Leucine <-> L-Glutamate + 4MOP  (cytosol)
   Genes: MCA_RS11485

Subsystem: Valine, leucine and isoleucine degradation